One subsystem of Generated from BioCyc Pathway/Genome Database (SystemsBioinformatics/pub-data), a genome-scale metabolic model of an organism or community that the file does not name: 11 reactions and 18 genes.
The model file names no subsystems; reactions are grouped by the subsystem or pathway that their identifiers have in BiGG, VMH, KEGG or MetaCyc, so a group may be only a fragment of its pathway.

reaction | equation | compartment | EC | gene rule | PMID
RXN-10698 | 3-oxo-2-(cis-2'-pentenyl)-cyclopentane-1-(3R-hydroxyoctanoyl)-CoA + NAD+ <=> 3-oxo-2-(cis-2'-pentenyl)-cyclopentane-1-(3-oxooctanoyl)-CoA + NADH + H+ | CCO-CYTOSOL | 1.1.1.35 | BP1917 | -
RXN-10699 | 3-oxo-2-(cis-2'-pentenyl)-cyclopentane-1-hexanoyl-CoA + acetyl-CoA <=> 3-oxo-2-(cis-2'-pentenyl)-cyclopentane-1-(3-oxooctanoyl)-CoA + CoA | CCO-CYTOSOL | 2.3.1.16 | BP2759 | -
RXN-10703 | 3-oxo-2-(cis-2'-pentenyl)-cyclopentane-1-(3R-hydroxybutanoyl)-CoA + NAD+ <=> 3-oxo-2-(cis-2'-pentenyl)-cyclopentane-1-(3-oxobutanoyl)-CoA + NADH + H+ | CCO-CYTOSOL | 1.1.1.35 | BP1917 | -
RXN-10701 | (+)-7-epi-jasmonoyl-CoA + acetyl-CoA <=> 3-oxo-2-(cis-2'-pentenyl)-cyclopentane-1-(3-oxobutanoyl)-CoA + CoA | CCO-CYTOSOL | 2.3.1.16 | BP2759 | -
RXN-10702 | 3-oxo-2-(cis-2'-pentenyl)-cyclopentane-1-(3R-hydroxyhexanoyl)-CoA + NAD+ <=> 3-oxo-2-(cis-2'-pentenyl)-cyclopentane-1-(3-oxohexanoyl)-CoA + NADH + H+ | CCO-CYTOSOL | 1.1.1.35 | BP1917 | -
RXN-10700 | 3-oxo-2-(cis-2'-pentenyl)-cyclopentane-1-butanoyl-CoA + acetyl-CoA <=> 3-oxo-2-(cis-2'-pentenyl)-cyclopentane-1-(3-oxohexanoyl)-CoA + CoA | CCO-CYTOSOL | 2.3.1.16 | BP2759 | -
RXN-10708 | (+)-7-epi-jasmonoyl-CoA + H2O => H+ + (+)-7-epi-jasmonate + CoA | CCO-CYTOSOL | 3.1.2.20 | (BP1733) or (BP2807) | -
RXN-745 | (+)-7-epi-jasmonate <=> (-)-jasmonate | CCO-CYTOSOL | - | - | -
RXN-10697 | 3-oxo-2-(cis-2'-pentenyl)-cyclopentane-1-(3R-hydroxyoctanoyl)-CoA <=> 3-oxo-2-(cis-2'-pentenyl)-cyclopentane-1-(E-octa-2-enoyl)-CoA + H2O | CCO-CYTOSOL | 4.2.1.17 | (BP0029) or (BP0145) or (BP0309) or (BP0417) or (BP0635) or (BP0669) or (BP1702) or (BP1782) or (BP1808) or (BP2550) or (BP2677) or (BP3198) or (BP3277) or (BP3304) | -
RXN-10705 | 3-oxo-2-(cis-2'-pentenyl)-cyclopentane-1-(3R-hydroxybutanoyl)-CoA <=> 3-oxo-2-(cis-2'-pentenyl)-cyclopentane-1-(E-buta-2-enoyl)-CoA + H2O | CCO-CYTOSOL | 4.2.1.17 | (BP0029) or (BP0145) or (BP0309) or (BP0417) or (BP0635) or (BP0669) or (BP1702) or (BP1782) or (BP1808) or (BP2550) or (BP2677) or (BP3198) or (BP3277) or (BP3304) | -
RXN-10704 | 3-oxo-2-(cis-2'-pentenyl)-cyclopentane-1-(3R-hydroxyhexanoyl)-CoA <=> 3-oxo-2-(cis-2'-pentenyl)-cyclopentane-1-(E-hexa-2-enoyl)-CoA + H2O | CCO-CYTOSOL | 4.2.1.17 | (BP0029) or (BP0145) or (BP0309) or (BP0417) or (BP0635) or (BP0669) or (BP1702) or (BP1782) or (BP1808) or (BP2550) or (BP2677) or (BP3198) or (BP3277) or (BP3304) | -

Genes: BP1917, BP1733, BP2807, BP2759, BP0029, BP0145, BP0309, BP0417, BP0635, BP0669, BP1702, BP1782, BP1808, BP2550, BP2677, BP3198, BP3277, BP3304

Subsystem: jasmonic acid biosynthesis